Cardiolipin Biosynthesis CL(10:0/i-12:0/i-17:0/19:0) (SMP0180554)

Organism: Homo sapiens
Category: Metabolic

Summary:
Cardiolipin (CL) is an important component of the inner mitochondrial membrane where it constitutes about 20% of the total lipid composition. It is essential for the optimal function of numerous enzymes that are involved in mitochondrial energy metabolism (Wikipedia). Cardiolipin biosynthesis occurs mainly in the mitochondria, but there also exists an alternative synthesis route for CDP-diacylglycerol that takes place in the endoplasmic reticulum. This second route may supplement this pathway. All membrane-localized enzymes are coloured dark green in the image. First, dihydroxyacetone phosphate (or glycerone phosphate) from glycolysis is used by the cytosolic enzyme glycerol-3-phosphate dehydrogenase [NAD(+)] to synthesize sn-glycerol 3-phosphate. Second, the mitochondrial outer membrane enzyme glycerol-3-phosphate acyltransferase esterifies an acyl-group to the sn-1 position of sn-glycerol 3-phosphate to form 1-acyl-sn-glycerol 3-phosphate (lysophosphatidic acid or LPA). Third, the enzyme 1-acyl-sn-glycerol-3-phosphate acyltransferase converts LPA into phosphatidic acid (PA or 1,2-diacyl-sn-glycerol 3-phosphate) by esterifying an acyl-group to the sn-2 position of the glycerol backbone. PA is then transferred to the inner mitochondrial membrane to continue cardiolipin synthesis. Fourth, magnesium-dependent phosphatidate cytidylyltransferase catalyzes the conversion of PA into CDP-diacylglycerol. Fifth, CDP-diacylglycerol--glycerol-3-phosphate 3-phosphatidyltransferase synthesizes phosphatidylglycerophosphate (PGP). Sixth, phosphatidylglycerophosphatase and protein-tyrosine phosphatase dephosphorylates PGP to form phosphatidylglycerol (PG). Last, cardiolipin synthase catalyzes the synthesis of cardiolipin by transferring a phosphatidyl group from a second CDP-diacylglycerol to PG. It requires a divalent metal cation cofactor.

References:
PMID 16678169, PMID 21173190, PMID 22409430, PMID 18238778, PMID 16460752, PMID 24549054, PMID 7772607, PMID 14702039, PMID 17974005